Pathway: Selenocompound metabolism - Glaesserella parasuis SH03
KEGG pathway hpas00450
Organism: Glaesserella parasuis SH03 (Prokaryotes > Bacteria > other Gammaproteobacteria > Glaesserella)
Genes are placed on KEGG's reference pathway by orthology. The organism may not use every step.
Class: Metabolism > Metabolism of other amino acids

Reactions:
Hydrogen selenide => Selenophosphoric acid. ATP + Hydrogen selenide + H2O <=> AMP + Selenophosphoric acid + Orthophosphate (R03595, EC 2.7.9.3). Catalysed by selenide, water dikinase: JL26_02825.
L-Seryl-tRNA(Sec) + Selenophosphoric acid => L-Selenocysteinyl-tRNA(Sec). L-Seryl-tRNA(Sec) + Selenophosphoric acid <=> L-Selenocysteinyl-tRNA(Sec) + Orthophosphate (R08219, EC 2.9.1.1). Catalysed by L-seryl-tRNA(Ser) seleniumtransferase: JL26_08910.
L-Selenocysteine => L-Selenocystathionine. O-Phosphorylhomoserine + L-Selenocysteine <=> L-Selenocystathionine + Orthophosphate (R04944, EC 2.5.1.48). Catalysed by cystathionine gamma-synthase: JL26_06255.
L-Selenocystathionine => Selenohomocysteine. L-Selenocystathionine + H2O <=> Selenohomocysteine + Ammonia + Pyruvate (R04941, EC 4.4.1.13). Catalysed by cysteine-S-conjugate beta-lyase: JL26_05935.
Selenohomocysteine => L-Selenomethionine. Selenohomocysteine + 5-Methyltetrahydropteroyltri-L-glutamate <=> L-Selenomethionine + Tetrahydropteroyltri-L-glutamate (R09365, EC 2.1.1.14). Catalysed by 5-methyltetrahydropteroyltriglutamate--homocysteine methyltransferase: JL26_07305.
L-Selenomethionine => Selenomethionyl-tRNA(Met). ATP + L-Selenomethionine + tRNA(Met) <=> AMP + Diphosphate + Selenomethionyl-tRNA(Met) (R04773, EC 6.1.1.10). Catalysed by methionyl-tRNA synthetase: metG (JL26_05290).
L-Selenocysteine => L-Selenocystathionine. O-Succinyl-L-homoserine + L-Selenocysteine <=> L-Selenocystathionine + Succinate (R04946, EC 2.5.1.48). Catalysed by cystathionine gamma-synthase: JL26_06255.
Selenite => Hydrogen selenide. Hydrogen selenide + 3 NADP+ + 3 H2O <=> Selenite + 3 NADPH + 5 H+ (R03596, EC 1.8.1.9). Catalysed by thioredoxin reductase (NADPH): JL26_01765.
Methylselenic acid => Methaneselenol. 2 NADPH + 2 H+ + Methylselenic acid <=> 2 NADP+ + 2 H2O + Methaneselenol (R09372, EC 1.8.1.9). Catalysed by thioredoxin reductase (NADPH): JL26_01765.
